One subsystem of AGORA2 Escherichia coli EC4203, a genome-scale metabolic model of Escherichia coli EC4203, version 2.01: 38 reactions and 63 genes.

1. 6-phospho-beta-glucosidase, EC 3.2.1.86
   Water + Salicin 6-phosphate → 2-(Hydroxymethyl)phenol + D-Glucose 6-phosphate  (cytosol)
   Genes: WP_000110348.1 or WP_000078749.1 or WP_001301828.1 or ECEC4203_RS08100

2. alpha-D-Glucose 6-phosphate ketol-isomerase, EC 5.3.1.9
   D-Glucose 6-phosphate ⇌ beta-D-glucose 6-phosphate  (cytosol)
   Genes: WP_000789986.1 or ECEC4203_RS02390

3. beta-D-Glucose 6-phosphate ketol-isomerase, EC 5.3.1.9
   beta-D-glucose 6-phosphate ⇌ D-Fructose 6-phosphate  (cytosol)
   Genes: WP_000789986.1 or ECEC4203_RS02390

4. Phosphofructokinase, EC 2.7.1.11
   ATP + D-Fructose 6-phosphate → ADP + D-Fructose 1,6-bisphosphate + proton  (cytosol)
   Genes: 1005523.3.2145_23.peg or 1005523.3.4690_22.peg

5. Fructose-Bisphosphate Aldolase, EC 4.1.2.13
   D-Fructose 1,6-bisphosphate ⇌ Dihydroxyacetone phosphate + Glyceraldehyde 3-phosphate  (cytosol)
   Genes: 1005523.3.2664_4.peg or 1005523.3.3623_5.peg or 1005523.3.4195_5.peg

6. Triose-Phosphate Isomerase, EC 5.3.1.1
   Dihydroxyacetone phosphate ⇌ Glyceraldehyde 3-phosphate  (cytosol)
   Genes: 1005523.3.4693_45.peg

7. Glyceraldehyde-3-Phosphate Dehydrogenase, EC 1.2.1.12, 1.2.1.59
   Glyceraldehyde 3-phosphate + Nicotinamide adenine dinucleotide + hydrogenphosphate ⇌ 3-Phospho-D-glyceroyl phosphate + proton + Nicotinamide adenine dinucleotide - reduced  (cytosol)

8. Acylphosphatase, EC 3.6.1.7
   3-Phospho-D-glyceroyl phosphate + Water → 3-Phospho-D-glycerate + proton + hydrogenphosphate  (cytosol)
   Genes: ECEC4203_RS20495

9. Phosphoglycerate Kinase, EC 2.7.2.3
   3-Phospho-D-glycerate + ATP ⇌ 3-Phospho-D-glyceroyl phosphate + ADP  (cytosol)
   Genes: 1005523.3.3624_30.peg

10. Diphosphoglyceromutase, EC 5.4.2.4
   3-Phospho-D-glyceroyl phosphate ⇌ 2,3-bisphosphonato-D-glycerate(5-) + proton  (cytosol)
   Genes: ECEC4203_RS12935 or ECEC4203_RS12855

11. Phosphoglycerate Mutase, EC 5.4.2.1, 5.4.2.11, 5.4.2.12
   D-Glycerate 2-phosphate ⇌ 3-Phospho-D-glycerate  (cytosol)
   Genes: 1005523.3.4346_34.peg or 1005523.3.5186_33.peg or 1005523.3.773_33.peg

12. Fructose-Bisphosphatase, EC 3.1.3.11
   D-Fructose 1,6-bisphosphate + Water → D-Fructose 6-phosphate + hydrogenphosphate  (cytosol)
   Genes: 1005523.3.3633_10.peg or 1005523.3.4699_10.peg or 1005523.3.5031_8.peg

13. Glucose-6-Phosphate Isomerase, EC 5.3.1.9
   D-Glucose 6-phosphate ⇌ D-Fructose 6-phosphate  (cytosol)
   Genes: 1005523.3.4800_27.peg

14. phosphoglucomutase, EC 5.4.2.2
   beta D-Glucose 1-phosphate ⇌ beta-D-glucose 6-phosphate  (cytosol)
   Genes: (WP_000775783.1 or ECEC4203_RS16895) or (WP_000775783.1 or ECEC4203_RS16895)

15. Phosphoglucomutase, EC 5.4.2.2, 5.4.2.5, 5.4.2.8
   D-Glucose 1-phosphate ⇌ D-Glucose 6-phosphate  (cytosol)
   Genes: ECEC4203_RS22140 or (ECEC4203_RS16895 or WP_000775783.1)

16. Salicin 6 phosphate glucohydrolase, EC 3.2.1.86
   Water + Salicin 6-phosphate → 2-(Hydroxymethyl)phenol + beta-D-glucose 6-phosphate  (cytosol)
   Genes: ECEC4203_RS09080 or (WP_001301828.1 or ECEC4203_RS08100 or WP_000110348.1 or WP_000078749.1) or (WP_001301828.1 or ECEC4203_RS08100 or WP_000110348.1 or WP_000078749.1)

17. Arbutin 6-phosphate glucohydrolase, EC 3.2.1.86
   Arbutin 6-phosphate + Water → D-Glucose 6-phosphate + Hydroquinone  (cytosol)
   Genes: WP_001301828.1 or ECEC4203_RS08100 or WP_000110348.1 or WP_000078749.1

18. Arbutin 6-phosphate glucohydrolase, EC 3.2.1.86
   Arbutin 6-phosphate + Water → beta-D-glucose 6-phosphate + Hydroquinone  (cytosol)
   Genes: ECEC4203_RS09080 or (ECEC4203_RS08100 or WP_001301828.1 or WP_000078749.1 or WP_000110348.1) or (WP_001301828.1 or ECEC4203_RS08100 or WP_000110348.1 or WP_000078749.1)

19. alpha-D-Hexose 1-phosphate 1,6-phosphomutase
   alpha-D-Hexose 1-phosphate ⇌ alpha-D-Hexose 6-phosphate  (cytosol)
   Genes: ECEC4203_RS16895 or WP_000775783.1

20. alcohol dehydrogenase (ethanol), EC 1.1.1.1, 1.1.1.71
   Ethanol + Nicotinamide adenine dinucleotide ⇌ Acetaldehyde + proton + Nicotinamide adenine dinucleotide - reduced  (cytosol)
   Genes: (ECEC4203_RS04695 or ECEC4203_RS16340 or ECEC4203_RS17855 or ECEC4203_RS01150 or ECEC4203_RS23825) or (ECEC4203_RS17855 or ECEC4203_RS01150 or ECEC4203_RS04695 or ECEC4203_RS16340 or ECEC4203_RS23825)

21. Aldehyde Dehydrogenase (Acetaldehyde, NAD), EC 1.2.1.3, 1.2.1.5
   Acetaldehyde + Water + Nicotinamide adenine dinucleotide → Acetate + 2 proton + Nicotinamide adenine dinucleotide - reduced  (cytosol)
   Genes: WP_000153502.1 or WP_000048659.1 or WP_000115947.1 or WP_001075666.1 or WP_001301920.1

22. Acetyl Coenzyme A Synthetase, EC 6.2.1.1
   Acetate + ATP + Coenzyme A → Acetyl-CoA + AMP + Diphosphate  (cytosol)
   Genes: WP_000078217.1 or ECEC4203_RS02105

23. pyruvate dehydrogenase (dihydrolipoamide) reversible, EC 2.3.1.12
   S-Acetyldihydrolipoamide + Coenzyme A ⇌ Acetyl-CoA + dihydrolipoamide  (cytosol)
   Genes: ECEC4203_RS25020

24. pyruvate dehydrogenase (dihydrolipoamide dehydrogenase), EC 1.8.1.4
   dihydrolipoamide + Nicotinamide adenine dinucleotide → proton + lipoamide + Nicotinamide adenine dinucleotide - reduced  (cytosol)
   Genes: ECEC4203_RS25015 or ECEC4203_RS25015 or ECEC4203_RS23970

25. aldehyde dehydrogenase D glyceraldehyde NAD
   D-Glyceraldehyde + Water + Nicotinamide adenine dinucleotide → D-glycerate + 2 proton + Nicotinamide adenine dinucleotide - reduced  (cytosol)
   Genes: WP_001301920.1 or WP_001075666.1 or WP_000115947.1 or WP_000048659.1 or WP_000153502.1

26. 6-phospho-beta-glucosidase, EC 3.2.1.86
   6-Phospho-beta-D-glucosyl-(1,4)-D-glucose + Water → D-Glucose 6-phosphate + D-glucose  (cytosol)
   Genes: (WP_001301828.1 or ECEC4203_RS08100 or WP_000110348.1 or WP_000078749.1) or (WP_000110348.1 or WP_000078749.1 or WP_001301828.1 or ECEC4203_RS08100)

27. aldose 1-epimerase (glucose), reversible, EC 5.1.3.3
   beta D-glucose ⇌ D-glucose  (cytosol)
   Genes: (WP_001167549.1 or ECEC4203_RS21795) or ECEC4203_RS21780

28. Hexokinase (D-Glucose:ATP), EC 2.7.1.1, 2.7.1.2
   ATP + D-glucose → ADP + D-Glucose 6-phosphate + proton  (cytosol)
   Genes: WP_000170346.1 or ECEC4203_RS10515

29. Enolase, EC 4.2.1.11
   D-Glycerate 2-phosphate ⇌ Water + Phosphoenolpyruvate  (cytosol)
   Genes: 1005523.3.3454_3.peg

30. Pyruvate Kinase, EC 2.7.1.40
   ADP + proton + Phosphoenolpyruvate → ATP + Pyruvate  (cytosol)
   Genes: 1005523.3.2097_36.peg or 1005523.3.2287_36.peg

31. L-Lactate Dehydrogenase, EC 1.1.1.27
   L-lactate + Nicotinamide adenine dinucleotide ⇌ proton + Nicotinamide adenine dinucleotide - reduced + Pyruvate  (cytosol)
   Genes: ECEC4203_RS04620 or ECEC4203_RS04620

32. phosphoenolpyruvate synthase, EC 2.7.9.2
   ATP + Water + Pyruvate → AMP + 2 proton + Phosphoenolpyruvate + hydrogenphosphate  (cytosol)
   Genes: WP_000069325.1 or ECEC4203_RS15010

33. fructose-1-phosphate kinase, EC 2.7.1.56
   ATP + D-Fructose 1-phosphate → ADP + D-Fructose 1,6-bisphosphate + proton  (cytosol)
   Genes: (unknown gene and (ECEC4203_RS11865 or WP_000091263.1)) or (WP_000053415.1 or ECEC4203_RS21790)

34. Glucose-1-phosphatase, irreversible
   D-Glucose 1-phosphate + Water → D-glucose + hydrogenphosphate  (cytosol)
   Genes: ECEC4203_RS19980

35. glucose-1-phosphate adenylyltransferase, EC 2.7.7.27
   ATP + D-Glucose 1-phosphate + proton → ADP alpha-D-glucoside(2-) + Diphosphate  (cytosol)
   Genes: unknown gene and (ECEC4203_RS05645 or WP_000253975.1)

36. ATPD-glucose 6-phosphotransferase, EC 2.7.1.1
   ATP + beta D-glucose → ADP + beta-D-glucose 6-phosphate + proton  (cytosol)
   Genes: WP_000170346.1 or ECEC4203_RS10515

37. 3-Phospho-D-erythronate hydro-lyase
   3-Phospho-D-erythronate ⇌ Water + Phosphoenol-4-deoxy-3-tetrulosonate  (cytosol)
   Genes: ECEC4203_RS11425 or WP_001255621.1

38. Phosphofructokinase, EC 2.7.1.11
   ATP + D-Tagatose 6-phosphate → ADP + proton + D-Tagatose 1,6-biphosphate  (cytosol)
   Genes: (unknown gene and (ECEC4203_RS11865 or WP_000091263.1)) or ECEC4203_RS02945 or (WP_000053415.1 or ECEC4203_RS21790)

Genes: WP_000110348.1, WP_000078749.1, WP_001301828.1, ECEC4203_RS08100, ECEC4203_RS09080, WP_000078217.1, ECEC4203_RS02105, ECEC4203_RS20495, ECEC4203_RS16895, WP_000775783.1, ECEC4203_RS04695, ECEC4203_RS16340, ECEC4203_RS17855, ECEC4203_RS01150, ECEC4203_RS23825, WP_000153502.1, WP_000048659.1, WP_000115947.1, WP_001075666.1, WP_001301920.1, ECEC4203_RS12935, ECEC4203_RS12855, 1005523.3.3454_3.peg, 1005523.3.2664_4.peg, 1005523.3.3623_5.peg, 1005523.3.4195_5.peg, 1005523.3.3633_10.peg, 1005523.3.4699_10.peg, 1005523.3.5031_8.peg, ECEC4203_RS11865, WP_000091263.1, WP_000053415.1, ECEC4203_RS21790, ECEC4203_RS19980, WP_000789986.1, ECEC4203_RS02390, WP_001167549.1, ECEC4203_RS21795, ECEC4203_RS21780, ECEC4203_RS05645, WP_000253975.1, WP_000170346.1, ECEC4203_RS10515, ECEC4203_RS04620, ECEC4203_RS25020, ECEC4203_RS25015, ECEC4203_RS23970, ECEC4203_RS11425, WP_001255621.1, 1005523.3.2145_23.peg, 1005523.3.4690_22.peg, ECEC4203_RS02945, 1005523.3.4800_27.peg, 1005523.3.3624_30.peg, 1005523.3.4346_34.peg, 1005523.3.5186_33.peg, 1005523.3.773_33.peg, ECEC4203_RS22140, WP_000069325.1, ECEC4203_RS15010, 1005523.3.2097_36.peg, 1005523.3.2287_36.peg, 1005523.3.4693_45.peg

Subsystem: Glycolysis/gluconeogenesis